D-Alanine metabolism in [Eubacterium] sp. CAG:156 (metagenomic species pangenome msp_0378)
Subsystem of Gut microbiome atlas model msp_0378, a genome-scale metabolic model of [Eubacterium] sp. CAG:156 (metagenomic species pangenome msp_0378). It holds 3 reactions.
The model file names no subsystems; reactions are grouped by the subsystem or pathway that their identifiers have in BiGG, VMH, KEGG or MetaCyc, so a group may be only a fragment of its pathway.

reaction | equation | compartment | EC | gene rule | PMID
L-Alanine racemase | L-Alanine ⇌ D-Alanine | cytosol | 5.1.1.1 | - | -
D-AlanineD-Alanine ligase (ADP-forming) | ATP + 2 D-Alanine → ADP + Phosphate + H+ + Ala-Ala | cytosol | 6.3.2.4 | - | -
D-Alanine:poly(ribitol phosphate) ligase (AMP-forming) | ATP + D-Alanine + (Ribitol phosphate)n ⇌ PPi + AMP + O-D-Alanyl-poly(ribitol phosphate) | cytosol | 6.1.1.13 | - | -